1352356.3 (emmamglass/PATHGENN): Drug metabolism - other enzymes
Organism: Helicobacter pylori SouthAfrica20
4 reactions and 5 genes.
The model file names no subsystems; reactions are grouped by the subsystem or pathway that their identifiers have in BiGG, VMH, KEGG or MetaCyc, so a group may be only a fragment of its pathway.
Gene identifiers with a prefix, such as hhe:HH_1352, appear to be sequence matches in KEGG and can belong to other species.

- 2-Fluoro-3-ureidopropionic acid + H2O + 2 H+ => alpha-Fluoro-beta-alanine + CO2 + NH3 in the cytosol. alpha-fluoro-beta-ureidopropionic acid amidohydrolase (EC 3.5.1.6), encoded by hhe:HH_1352.
- 5'-Deoxy-5-fluorocytidine + H2O + H+ <=> Doxifluridine + NH3 in the cytosol. 5'-deoxy-5-fluorocytidine aminohydrolase (EC 3.5.4.5), encoded by dau:Daud_2046.
- 6-Thioinosine 5'-monophosphate + H2O + NAD <=> 6-Thioxanthine 5'-monophosphate + NADH + H+ in the cytosol. 6-thioinosine 5'-monophosphate:NAD+ oxidoreductase (EC 1.1.1.205), encoded by hpys:HPSA20_0881.
- 6-Thioxanthine 5'-monophosphate + H2O + ATP + L-Glutamine <=> 6-Thioguanosine monophosphate + PPi + AMP + L-Glutamate + 3 H+ in the cytosol. 6-Thioxanthine 5'-Monophosphate:L-Glutamine Amido-Ligase (Amp-Forming) (EC 6.3.5.2), encoded by hes:HPSA_05045 or hpys:HPSA20_1074.

Genes: hhe:HH_1352, hes:HPSA_05045, hpys:HPSA20_1074, dau:Daud_2046, hpys:HPSA20_0881